2702.343 (emmamglass/Gardnerella_Pangenome): Exchange and demand reactions
Organism: Gardnerella vaginalis
46 reactions.

Boundary reactions, extracellular, both ways: Squalene 2,3-oxide; FADH2; Dethiobiotin; Na+; Mg; Co3+; Manganese(IV) oxide; TPP; Ca2+; 3MOP; L-Histidine; Tetrathionate; 4MOP; Mn2+; Fe2+; K+; methymenaquinol 7; H+; O2; Ubiquinone-8; D-fructose-6-phosphate; Phosphate; L-Alanine; L-Arginine; L-Asparagine; L-Aspartate; L-Cysteine; L-Glutamine; L-Glutamate; Glycine; L-Isoleucine; L-Leucine; L-Lysine; L-Methionine; L-Phenylalanine; L-Proline; L-Serine; L-Threonine; L-Tryptophan; L-Tyrosine; L-Valine; D-Glucose; Co2+; Cl-; Histidine.

Boundary reactions, cytosol, leaves the system: Biomass.